# Nucleotide metabolism - Podospora pseudocomata
KEGG pathway ppsd01232
Organism: Podospora pseudocomata (Eukaryotes > Fungi > Ascomycetes > Sordariomycetes)
Genes are placed on KEGG's reference pathway by orthology. The organism may not use every step.
Class: Pathway map

Deoxyribonucleotide biosynthesis, ADP/GDP/CDP/UDP => dATP/dGTP/dCTP/dUTP (module M00053, complete in this genome)
1) ADP => dADP. dADP + Thioredoxin disulfide + H2O <=> Thioredoxin + ADP (R02017, EC 1.17.4.1). Catalysed by ribonucleoside-diphosphate reductase subunit M1: RNR1 (87912047); ribonucleoside-diphosphate reductase subunit M2: RNR2 (87913866).
2) dADP <=> dATP. ATP + dADP <=> ADP + dATP (R01137, EC 2.7.4.6). Catalysed by nucleoside-diphosphate kinase: ndk1 (87907714).
3) New starting compound: GDP => dGDP. dGDP + Thioredoxin disulfide + H2O <=> GDP + Thioredoxin (R02019, EC 1.17.4.1). Catalysed by ribonucleoside-diphosphate reductase subunit M1: RNR1; ribonucleoside-diphosphate reductase subunit M2: RNR2.
4) dGDP <=> dGTP. ATP + dGDP <=> ADP + dGTP (R01857, EC 2.7.4.6). Catalysed by nucleoside-diphosphate kinase: ndk1.
5) New starting compound: CDP => dCDP. dCDP + Thioredoxin disulfide + H2O <=> Thioredoxin + CDP (R02024, EC 1.17.4.1). Catalysed by ribonucleoside-diphosphate reductase subunit M1: RNR1; ribonucleoside-diphosphate reductase subunit M2: RNR2.
6) dCDP <=> dCTP. ATP + dCDP <=> ADP + dCTP (R02326, EC 2.7.4.6). Catalysed by nucleoside-diphosphate kinase: ndk1.
7) New starting compound: UDP <=> dUDP. dUDP + Thioredoxin disulfide + H2O <=> Thioredoxin + UDP (R02018, EC 1.17.4.1). Catalysed by ribonucleoside-diphosphate reductase subunit M1: RNR1; ribonucleoside-diphosphate reductase subunit M2: RNR2.
8) dUDP <=> dUTP. ATP + dUDP <=> ADP + dUTP (R02331, EC 2.7.4.6). Catalysed by nucleoside-diphosphate kinase: ndk1.

Pyrimidine deoxyribonucleotide biosynthesis, UDP => dTTP (module M00938, complete in this genome)
1) UDP <=> dUDP. Reaction R02018 (RNR1, RNR2), as in step 7 of module M00053.
2) dUDP <=> dUTP. Reaction R02331 (ndk1), as in step 8 of module M00053.
3) dUTP => dUMP. dUTP + H2O <=> dUMP + Diphosphate (R02100, EC 3.6.1.23). Catalysed by dUTP diphosphatase: DUT1 (87905420).
4) dUMP => dTMP. dUMP + 5,10-Methylenetetrahydrofolate <=> Dihydrofolate + dTMP (R02101, EC 2.1.1.45). Catalysed by thymidylate synthase: TMP1 (87910503).
5) dTMP => dTDP. ATP + dTMP <=> ADP + dTDP (R02094, EC 2.7.4.9). Catalysed by dTMP kinase: CDC8 (87902390).
6) dTDP <=> dTTP. ATP + dTDP <=> ADP + dTTP (R02093, EC 2.7.4.6). Catalysed by nucleoside-diphosphate kinase: ndk1.

Adenine ribonucleotide biosynthesis, IMP => ADP,ATP (module M00049, complete in this genome)
1) IMP => N6-(1,2-Dicarboxyethyl)-AMP. GTP + IMP + L-Aspartate <=> GDP + Orthophosphate + N6-(1,2-Dicarboxyethyl)-AMP (R01135, EC 6.3.4.4). Catalysed by adenylosuccinate synthase: ADE12 (87913445).
2) N6-(1,2-Dicarboxyethyl)-AMP => AMP. N6-(1,2-Dicarboxyethyl)-AMP <=> Fumarate + AMP (R01083, EC 4.3.2.2). Catalysed by adenylosuccinate lyase: ADE13 (87912990).
3) AMP <=> ADP. ATP + AMP <=> 2 ADP (R00127, EC 2.7.4.3). Catalysed by adenylate kinase: ADK1 (87908740); adenylate kinase: FAP7 (87907341). Alternatively: Nucleoside triphosphate + AMP <=> NDP + ADP (R00333, EC 2.7.4.10). Catalysed by nucleoside-triphosphate--adenylate kinase: ADK2 (87904467).
4) ADP <=> ATP. ATP + NDP <=> ADP + Nucleoside triphosphate (R00331, EC 2.7.4.6). Catalysed by nucleoside-diphosphate kinase: ndk1.

Guanine ribonucleotide biosynthesis, IMP => GDP,GTP (module M00050, complete in this genome)
1) IMP => Xanthosine 5'-phosphate. IMP + NAD+ + H2O <=> Xanthosine 5'-phosphate + NADH + H+ (R01130, EC 1.1.1.205). Catalysed by IMP dehydrogenase: IMD1 (87905426).
2) Xanthosine 5'-phosphate => GMP. ATP + Xanthosine 5'-phosphate + Ammonia <=> AMP + Diphosphate + GMP (R01230, EC 6.3.5.2). Catalysed by GMP synthase (glutamine-hydrolysing): GUA1 (87907427). Alternatively: ATP + Xanthosine 5'-phosphate + L-Glutamine + H2O <=> AMP + Diphosphate + GMP + L-Glutamate (R01231, EC 6.3.5.2). Catalysed by GMP synthase (glutamine-hydrolysing): GUA1.
3) GMP <=> GDP. ATP + GMP <=> ADP + GDP (R00332, EC 2.7.4.8). Catalysed by guanylate kinase: GUK1 (87912351).
4) GDP <=> GTP. ATP + GDP <=> ADP + GTP (R00330, EC 2.7.4.6). Catalysed by nucleoside-diphosphate kinase: ndk1.

Pyrimidine ribonucleotide biosynthesis, UMP => UDP/UTP,CDP/CTP (module M00052, complete in this genome)
1) UMP <=> UDP. ATP + UMP <=> ADP + UDP (R00158, EC 2.7.4.14). Catalysed by UMP-CMP kinase: QC762_0105810 (87904074).
2) UDP <=> UTP. ATP + UDP <=> ADP + UTP (R00156, EC 2.7.4.6). Catalysed by nucleoside-diphosphate kinase: ndk1.
3) UTP => CTP. ATP + UTP + Ammonia <=> ADP + Orthophosphate + CTP (R00571, EC 6.3.4.2). Catalysed by CTP synthase: URA7 (87908663). Alternatively: ATP + UTP + L-Glutamine + H2O <=> ADP + Orthophosphate + CTP + L-Glutamate (R00573, EC 6.3.4.2). Catalysed by CTP synthase: URA7.
4) CTP <=> CDP. ATP + CDP <=> ADP + CTP (R00570, EC 2.7.4.6). Catalysed by nucleoside-diphosphate kinase: ndk1.

Adenine ribonucleotide degradation, AMP => Urate (module M00958, partly present)
1) AMP => IMP. AMP + H2O <=> IMP + Ammonia (R00181, EC 3.5.4.6). Catalysed by AMP deaminase: AMD1 (87906223).
2) IMP => Inosine. IMP + H2O <=> Inosine + Orthophosphate (R01126, EC 3.1.3.5, 3.1.3.99, 3.1.3.-). Catalysed by 5'/3'-nucleotidase: QC762_501170 (87910450); IMP and pyridine-specific 5'-nucleotidase: ISN1 (87906417).
3) From the substrate of step 1: AMP => Adenosine. AMP + H2O <=> Adenosine + Orthophosphate (R00183, EC 3.1.3.5). Catalysed by 5'/3'-nucleotidase: QC762_501170.
4) Adenosine => Inosine. Adenosine + H2O <=> Inosine + Ammonia (R01560, EC 3.5.4.4). Catalysed by adenosine deaminase CECR1: QC762_200460 (87906836), QC762_407680 (87910138).
5) Inosine <=> Hypoxanthine. Reaction R01863. No gene is listed for this step.
6) Hypoxanthine => Xanthine. Hypoxanthine + NAD+ + H2O <=> Xanthine + NADH + H+ (R01768, EC 1.17.1.4). Catalysed by xanthine dehydrogenase/oxidase: QC762_306240 (87908824). Alternatively: Hypoxanthine + Oxygen + H2O <=> Xanthine + Hydrogen peroxide (R01769, EC 1.17.3.2). Catalysed by xanthine dehydrogenase/oxidase: QC762_306240.
7) Xanthine => Urate. Xanthine + NAD+ + H2O <=> Urate + NADH + H+ (R02103, EC 1.17.1.4). Catalysed by xanthine dehydrogenase/oxidase: QC762_306240. Alternatively: Xanthine + H2O + Oxygen <=> Urate + Hydrogen peroxide (R02107, EC 1.17.3.2). Catalysed by xanthine dehydrogenase/oxidase: QC762_306240.

Guanine ribonucleotide degradation, GMP => Urate (module M00959, partly present)
1) GMP => Guanosine. GMP + H2O <=> Guanosine + Orthophosphate (R01227, EC 3.1.3.5). Catalysed by 5'/3'-nucleotidase: QC762_501170.
2) Guanosine <=> Guanine. Reaction R02147. No gene is listed for this step.
3) Guanine => Xanthine. Guanine + H2O <=> Xanthine + Ammonia (R01676, EC 3.5.4.3). Catalysed by guanine deaminase: QC762_123320 (87906656), QC762_603720 (87911972).
4) Xanthine => Urate. Reaction R02103 (QC762_306240), as in step 7 of module M00958. Alternatively: Reaction R02107 (QC762_306240), as in step 7 of module M00958.

Further reactions
- ADP => AMP. ADP + H2O <=> AMP + Orthophosphate (R00122, EC 3.6.1.5). Catalysed by Golgi apyrase: YND1 (87911811).
- Adenine <=> AMP. AMP + Diphosphate <=> Adenine + 5-Phospho-alpha-D-ribose 1-diphosphate (R00190, EC 2.4.2.7). Catalysed by adenine phosphoribosyltransferase: APT1 (87904630).
- GDP => GMP. GDP + H2O <=> GMP + Orthophosphate (R00328, EC 3.6.1.5). Catalysed by Golgi apyrase: YND1.
- dGMP => Deoxyguanosine. dGMP + H2O <=> Deoxyguanosine + Orthophosphate (R01968, EC 3.1.3.5, 3.1.3.89). Catalysed by 5'/3'-nucleotidase: QC762_501170; 5'-deoxynucleotidase: QC762_606420 (87912236).
- dGMP <=> dGDP. ATP + dGMP <=> ADP + dGDP (R02090, EC 2.7.4.8). Catalysed by guanylate kinase: GUK1.
- CDP => CMP. CDP + H2O <=> CMP + Orthophosphate (R00514, EC 3.6.1.5). Catalysed by Golgi apyrase: YND1.
- Uracil => UMP. UMP + Diphosphate <=> Uracil + 5-Phospho-alpha-D-ribose 1-diphosphate (R00966, EC 2.4.2.9). Catalysed by uracil phosphoribosyltransferase: FUR1 (87907326), QC762_706520 (87913403).
- UMP => Uridine. UMP + H2O <=> Uridine + Orthophosphate (R00963, EC 3.1.3.5). Catalysed by 5'/3'-nucleotidase: QC762_501170.
- Uridine => UMP. ATP + Uridine <=> ADP + UMP (R00964, EC 2.7.1.48). Catalysed by uridine kinase: URK1 (87906745).
- Uridine => UMP. GTP + Uridine <=> GDP + UMP (R00968, EC 2.7.1.48). Catalysed by uridine kinase: URK1.
- Uridine => Uracil. Uridine + H2O <=> Uracil + D-Ribose (R01080, EC 3.2.2.3). Catalysed by uridine nucleosidase: URH1 (87905358).
- CMP => Cytidine. CMP + H2O <=> Cytidine + Orthophosphate (R00511, EC 3.1.3.5). Catalysed by 5'/3'-nucleotidase: QC762_501170.
- Cytidine => CMP. ATP + Cytidine <=> ADP + CMP (R00513, EC 2.7.1.48). Catalysed by uridine kinase: URK1.
- CMP <=> CDP. ATP + CMP <=> ADP + CDP (R00512, EC 2.7.4.14). Catalysed by UMP-CMP kinase: QC762_0105810.
- Cytidine => CMP. GTP + Cytidine <=> GDP + CMP (R00517, EC 2.7.1.48). Catalysed by uridine kinase: URK1.
- Cytidine => Uridine. Cytidine + H2O <=> Uridine + Ammonia (R01878, EC 3.5.4.5). Catalysed by cytidine deaminase: QC762_109370 (87905266).
- dCMP => dUMP. dCMP + H2O <=> dUMP + Ammonia (R01663, EC 3.5.4.12). Catalysed by dCMP deaminase: DCD1 (87906971).
- dUMP => dUDP. ATP + dUMP <=> ADP + dUDP (R02098, EC 2.7.4.9). Catalysed by dTMP kinase: CDC8.
- dUMP => Deoxyuridine. dUMP + H2O <=> Deoxyuridine + Orthophosphate (R02102, EC 3.1.3.5, 3.1.3.89). Catalysed by 5'/3'-nucleotidase: QC762_501170; 5'-deoxynucleotidase: QC762_606420.
- dCMP => Deoxycytidine. dCMP + H2O <=> Deoxycytidine + Orthophosphate (R01664, EC 3.1.3.5, 3.1.3.89). Catalysed by 5'/3'-nucleotidase: QC762_501170; 5'-deoxynucleotidase: QC762_606420.
- dCMP <=> dCDP. ATP + dCMP <=> ADP + dCDP (R01665, EC 2.7.4.14). Catalysed by UMP-CMP kinase: QC762_0105810.
- Deoxycytidine => Deoxyuridine. Deoxycytidine + H2O <=> Deoxyuridine + Ammonia (R02485, EC 3.5.4.5). Catalysed by cytidine deaminase: QC762_109370.
- dTMP => Thymidine. dTMP + H2O <=> Thymidine + Orthophosphate (R01569, EC 3.1.3.5, 3.1.3.89). Catalysed by 5'/3'-nucleotidase: QC762_501170; 5'-deoxynucleotidase: QC762_606420.
- dTDP => dTMP. dTDP + H2O <=> dTMP + Orthophosphate (R02092, EC 3.6.1.5). Catalysed by Golgi apyrase: YND1.
- dTTP => dTDP. dTTP + H2O <=> dTDP + Orthophosphate (R02095, EC 3.6.1.5). Catalysed by Golgi apyrase: YND1.
- dTTP => dTMP. dTTP + H2O <=> dTMP + Diphosphate (R11323, EC 3.6.1.-). Catalysed by nucleoside triphosphate pyrophosphatase: QC762_111490 (87905475).
- Adenosine <=> AMP. ATP + Adenosine <=> ADP + AMP (R00185, EC 2.7.1.20). Catalysed by adenosine kinase: ADO1 (87913572).
- Xanthosine 5'-phosphate => Xanthosine. Xanthosine 5'-phosphate + H2O <=> Xanthosine + Orthophosphate (R02719, EC 3.1.3.5). Catalysed by 5'/3'-nucleotidase: QC762_501170.
- ATP => ADP. ATP + H2O <=> ADP + Orthophosphate (R00086, EC 3.6.1.5). Catalysed by Golgi apyrase: YND1.
- GTP => GDP. GTP + H2O <=> GDP + Orthophosphate (R00335, EC 3.6.1.5). Catalysed by Golgi apyrase: YND1.
- UTP => UDP. UTP + H2O <=> UDP + Orthophosphate (R00159, EC 3.6.1.5). Catalysed by Golgi apyrase: YND1.
- UTP => UMP. UTP + H2O <=> UMP + Diphosphate (R00662, EC 3.6.1.-). Catalysed by nucleoside triphosphate pyrophosphatase: QC762_111490.
- CTP => CMP. CTP + H2O <=> CMP + Diphosphate (R00515, EC 3.6.1.-). Catalysed by nucleoside triphosphate pyrophosphatase: QC762_111490.
- CTP => CDP. CTP + H2O <=> CDP + Orthophosphate (R00569, EC 3.6.1.5). Catalysed by Golgi apyrase: YND1.
- XTP => Xanthosine 5'-phosphate. XTP + H2O <=> Xanthosine 5'-phosphate + Diphosphate (R02720, EC 3.6.1.66). Catalysed by XTP/dITP diphosphohydrolase: HAM1 (87907338).
- dIDP <=> dITP. ATP + dIDP <=> ADP + dITP (R03530, EC 2.7.4.6). Catalysed by nucleoside-diphosphate kinase: ndk1.
- dITP => 2'-Deoxyinosine 5'-phosphate. dITP + H2O <=> 2'-Deoxyinosine 5'-phosphate + Diphosphate (R03531, EC 3.6.1.66). Catalysed by XTP/dITP diphosphohydrolase: HAM1.
- 2'-Deoxyinosine 5'-phosphate => Deoxyinosine. 2'-Deoxyinosine 5'-phosphate + H2O <=> Deoxyinosine + Orthophosphate (R12958, EC 3.1.3.5, 3.1.3.89). Catalysed by 5'/3'-nucleotidase: QC762_501170; 5'-deoxynucleotidase: QC762_606420.
- ITP => IDP. ITP + H2O <=> IDP + Orthophosphate (R00719, EC 3.6.1.5). Catalysed by Golgi apyrase: YND1.
- IDP <=> ITP. ATP + IDP <=> ADP + ITP (R00722, EC 2.7.4.6). Catalysed by nucleoside-diphosphate kinase: ndk1.
- IDP => IMP. IDP + H2O <=> IMP + Orthophosphate (R00961, EC 3.6.1.5). Catalysed by Golgi apyrase: YND1.
- dAMP <=> dADP. ATP + dAMP <=> ADP + dADP (R01547, EC 2.7.4.3). Catalysed by adenylate kinase: ADK1; adenylate kinase: FAP7.
- dAMP => Deoxyadenosine. dAMP + H2O <=> Deoxyadenosine + Orthophosphate (R02088, EC 3.1.3.5, 3.1.3.89). Catalysed by 5'/3'-nucleotidase: QC762_501170; 5'-deoxynucleotidase: QC762_606420.
- Deoxyadenosine => Deoxyinosine. Deoxyadenosine + H2O <=> Deoxyinosine + Ammonia (R02556, EC 3.5.4.4). Catalysed by adenosine deaminase CECR1: QC762_200460, QC762_407680.

Modules complete in this genome
- Adenine ribonucleotide biosynthesis, IMP => ADP,ATP (M00049)
- Guanine ribonucleotide biosynthesis, IMP => GDP,GTP (M00050)
- Pyrimidine ribonucleotide biosynthesis, UMP => UDP/UTP,CDP/CTP (M00052)
- Deoxyribonucleotide biosynthesis, ADP/GDP/CDP/UDP => dATP/dGTP/dCTP/dUTP (M00053)
- Pyrimidine deoxyribonucleotide biosynthesis, UDP => dTTP (M00938)
